One subsystem of AGORA2 Staphylococcus epidermidis NIHLM061, a genome-scale metabolic model of Staphylococcus epidermidis NIHLM061, version 2.01: 9 reactions and 13 genes.

reaction | equation | compartment | EC | gene rule | PMID
Acetyl Coenzyme A C-Acetyltransferase | 2 Acetyl-CoA ⇌ Acetoacetyl-CoA + CoA | cytosol | 2.3.1.9 | (HMPREF9990_RS00435 or HMPREF9990_RS04645) or (HMPREF9990_RS04645 or HMPREF9990_RS00435) | -
anthranilate synthase | chorismate + L-glutamine → anthranilate + L-glutamate + H+ + Pyruvate | cytosol | 4.1.3.27 | 979204.3.757_2.peg or 979204.3.758_1.peg | -
anthranilate phosphoribosyltransferase | anthranilate + 5-Phospho-alpha-D-ribose 1-diphosphate → Diphosphate + N-(5-Phospho-D-ribosyl)anthranilate | cytosol | 2.4.2.18 | 979204.3.756_5.peg | -
phosphoribosylanthranilate isomerase | N-(5-Phospho-D-ribosyl)anthranilate ⇌ 1-(2-Carboxyphenylamino)-1-deoxy-D-ribulose 5-phosphate | cytosol | 5.3.1.24 | 979204.3.754_6.peg | -
indole-3-glycerol-phosphate synthase | 1-(2-Carboxyphenylamino)-1-deoxy-D-ribulose 5-phosphate + H+ → C-(3-Indolyl)-glycerol 3-phosphate + CO2 + H2O | cytosol | 4.1.1.48 | 979204.3.755_9.peg | -
tryptophan synthase (indoleglycerol phosphate) | C-(3-Indolyl)-glycerol 3-phosphate + L-serine → Glyceraldehyde 3-phosphate + H2O + L-tryptophan | cytosol | 4.2.1.20 | 979204.3.751_10.peg or 979204.3.752_10.peg or 979204.3.753_11.peg | -
(1S,2R)-1-C-(indol-3-yl)glycerol 3-phosphate | C-(3-Indolyl)-glycerol 3-phosphate ⇌ Glyceraldehyde 3-phosphate + Indole | cytosol | 4.2.1.20 | unknown gene and HMPREF9990_RS08190 | -
tryptophan synthase (indole) | Indole + L-serine → H2O + L-tryptophan | cytosol | 4.2.1.122, 4.2.1.20 | unknown gene and HMPREF9990_RS08190 | -
anthranilate synthase 2 | chorismate + Ammonium → anthranilate + H2O + H+ + Pyruvate | cytosol | 4.1.3.27 | HMPREF9990_RS08165 and HMPREF9990_RS08170 | -

Subsystem: Tryptophan metabolism